Folate Metabolism in an organism or community that the file does not name
Subsystem of ModelinRefCondition_met_L_c (bgoli/cbmpy-dev), a genome-scale metabolic model of an organism or community that the file does not name. It holds 12 reactions.
The model file names no subsystems; reactions are grouped by the subsystem or pathway that their identifiers have in BiGG, VMH, KEGG or MetaCyc, so a group may be only a fragment of its pathway.

reaction | equation | compartment | EC | gene rule | PMID
HPPK: 2-amino-4-hydroxy-6-hydroxymethyldihydropteridine diphosphokinase | ATP + 2-Amino-4-hydroxy-6-hydroxymethyl-7,8-dihydropteridine => H+ + AMP + 2-Amino-4-hydroxy-6-hydroxymethyl-7,8-dihydropteridine diphosphate | cytosol | - | - | -
FOLD3: dihydropteroate synthase | 2-Amino-4-hydroxy-6-hydroxymethyl-7,8-dihydropteridine diphosphate + 4-Aminobenzoate => Diphosphate + Dihydropteroate | cytosol | 2.5.1.15 | - | -
FOMETR: aminomethyltransferase | H+ + 5-Formyltetrahydrofolate <=> H2O + 5,10-Methenyltetrahydrofolate | cytosol | - | - | -
MTHFC: methenyltetrahydrofolate cyclohydrolase | H2O + 5,10-Methenyltetrahydrofolate <=> H+ + 10-Formyltetrahydrofolate | cytosol | 1.5.1.15, 3.5.4.9 | - | -
FTHFD: formyltetrahydrofolate deformylase | H2O + 10-Formyltetrahydrofolate => H+ + 5,6,7,8-Tetrahydrofolate + Formate | cytosol | 3.5.1.10 | - | -
FTHFLi: formate-tetrahydrofolate ligase | ATP + 5,6,7,8-Tetrahydrofolate + Formate => ADP + Phosphate + 10-Formyltetrahydrofolate | cytosol | 6.3.4.3 | - | -
GLYCL: Glycine Cleavage System | NAD+ + 5,6,7,8-Tetrahydrofolate + Glycine => NADH + CO2 + Ammonium + 5,10-Methylenetetrahydrofolate | cytosol | 1.4.4.2, 1.8.1.4, 2.1.2.10 | - | -
MTHFR2: 5,10-methylenetetrahydrofolate reductase (NADH) | 2 H+ + NADH + 5,10-Methylenetetrahydrofolate => NAD+ + 5-Methyltetrahydrofolate | cytosol | 1.5.1.20 | - | -
MTHFD: methylenetetrahydrofolate dehydrogenase (NADP) | NADP+ + 5,10-Methylenetetrahydrofolate => NADPH + 5,10-Methenyltetrahydrofolate | cytosol | 1.5.1.5 | - | -
MTHFD2i: methylenetetrahydrofolate dehydrogenase (NAD) | NAD+ + 5,10-Methylenetetrahydrofolate => NADH + 5,10-Methenyltetrahydrofolate | cytosol | 1.5.1.15 | - | -
THFGLUS: Tetrahydrofolate_L-glutamate gamma-ligase (ADP-forming) | ATP + L-Glutamate + 5,6,7,8-Tetrahydrofolate <=> ADP + H+ + Phosphate + Tetrahydrofolyl-[Glu](2) | cytosol | 6.3.2.17 | - | -
GCALDD: Glycolaldehyde dehydrogenase | NAD+ + H2O + Glycolaldehyde => 2 H+ + NADH + Glycolate | cytosol | 1.2.1.21 | - | -